Glycine, serine, alanine, and threonine metabolism in Staphylococcus aureus subsp aureus CIG1242
Subsystem of AGORA2 Staphylococcus aureus subsp aureus CIG1242, a genome-scale metabolic model of Staphylococcus aureus subsp aureus CIG1242, version 2.01. It holds 22 reactions and 23 genes.

- L-aspartate + ATP => 4-Phospho-L-aspartate + ADP in the cytosol. aspartate kinase, irreversible, encoded by 931436.3.1374.peg or 931436.3.1440.peg.
- L-Aspartate 4-semialdehyde + Nicotinamide adenine dinucleotide phosphate + hydrogenphosphate <=> 4-Phospho-L-aspartate + proton + Nicotinamide adenine dinucleotide phosphate - reduced in the cytosol. aspartate-semialdehyde dehydrogenase (EC 1.2.1.11), encoded by 931436.3.1441_2.peg.
- Choline + Nicotinamide adenine dinucleotide => betaine aldehyde + proton + Nicotinamide adenine dinucleotide - reduced in the cytosol. choline dehydrogenase (EC 1.1.1.-, 1.1.1.1), encoded by DH55_RS18565.
- betaine aldehyde + Water + Nicotinamide adenine dinucleotide => glycine betaine + 2 proton + Nicotinamide adenine dinucleotide - reduced in the cytosol. betaine-aldehyde dehydrogenase (EC 1.2.1.8), encoded by DH55_RS18570.
- betaine aldehyde + Water + Nicotinamide adenine dinucleotide phosphate => glycine betaine + 2 proton + Nicotinamide adenine dinucleotide phosphate - reduced in the cytosol. betaine-aldehyde dehydrogenase (EC 1.2.1.8), encoded by DH55_RS18570.
- proton + 3-hydroxypyruvate + Nicotinamide adenine dinucleotide - reduced <=> D-glycerate + Nicotinamide adenine dinucleotide in the cytosol. glycerate dehydrogenase (EC 1.1.1.29), encoded by DH55_RS16305 or DH55_RS08285.
- proton + 3-hydroxypyruvate + Nicotinamide adenine dinucleotide phosphate - reduced <=> D-glycerate + Nicotinamide adenine dinucleotide phosphate in the cytosol. Glycerate dehydrogenase (NADP) (EC 1.1.1.79, 1.1.1.81), encoded by DH55_RS16305 or DH55_RS08285.
- L-homoserine + Nicotinamide adenine dinucleotide <=> L-Aspartate 4-semialdehyde + proton + Nicotinamide adenine dinucleotide - reduced in the cytosol. homoserine dehydrogenase (NADH) (EC 1.1.1.3), encoded by 931436.3.1375.peg.
- L-homoserine + Nicotinamide adenine dinucleotide phosphate <=> L-Aspartate 4-semialdehyde + proton + Nicotinamide adenine dinucleotide phosphate - reduced in the cytosol. homoserine dehydrogenase (NADPH) (EC 1.1.1.3), encoded by 931436.3.1375.peg.
- ATP + L-homoserine => ADP + proton + O-phosphonato-L-homoserine(2-) in the cytosol. homoserine kinase (EC 2.7.1.39), encoded by 931436.3.1377_6.peg.
- Water + O-phosphonato-L-homoserine(2-) => hydrogenphosphate + L-threonine in the cytosol. Threonine Synthase (EC 4.2.3.1), encoded by 931436.3.1376.peg.
- L-threonine => Acetaldehyde + Glycine in the cytosol. Threonine aldolase, encoded by 931436.3.1363.peg.
- Glycine + proton + Lipoylprotein => S-Aminomethyldihydrolipoylprotein + Carbon dioxide in the cytosol. glycine-cleavage complex (EC 1.4.4.2), encoded by DH55_RS12315 or DH55_RS12320.
- S-Aminomethyldihydrolipoylprotein + 5,6,7,8-Tetrahydrofolate => Dihydrolipolprotein + 5,10-Methylenetetrahydrofolate + Ammonium in the cytosol. glycine cleavage complex (EC 2.1.2.10), encoded by DH55_RS12325 and DH55_RS08085.
- Dihydrolipolprotein + Nicotinamide adenine dinucleotide => proton + Lipoylprotein + Nicotinamide adenine dinucleotide - reduced in the cytosol. glycine-cleavage complex (EC 1.8.1.4), encoded by (DH55_RS08085 and unknown gene) or (DH55_RS12315 and DH55_RS12320 and DH55_RS08085).
- L-serine + 5,6,7,8-Tetrahydrofolate <=> Glycine + Water + 5,10-Methylenetetrahydrofolate in the cytosol. Glycine Hydroxymethyltransferase, Reversible (EC 2.1.2.1), encoded by 931436.3.2162.peg.
- Acetyl-CoA + Glycine => L-2-amino-3-oxobutanoic acid + Coenzyme A in the cytosol. glycine C-acetyltransferase irreversible, encoded by 931436.3.533_4.peg.
- Nicotinamide adenine dinucleotide + L-threonine => L-2-amino-3-oxobutanoic acid + proton + Nicotinamide adenine dinucleotide - reduced in the cytosol. L-threonine dehydrogenase (EC 1.1.1.103), encoded by 931436.3.536.peg.
- L-threonine => 2-Oxobutanoate + Ammonium in the cytosol. L-Threonine Deaminase (EC 4.3.1.19), encoded by 931436.3.1484_2.peg or 931436.3.2531_3.peg.
- 3-Phospho-D-glycerate + Nicotinamide adenine dinucleotide <=> 3-phosphonatooxypyruvate(3-) + proton + Nicotinamide adenine dinucleotide - reduced in the cytosol. 3-Phospho-D-glycerateNAD+ 2-oxidoreductase (EC 1.1.1.95), encoded by DH55_RS13335.
- 3-phosphonatooxypyruvate(3-) + L-glutamate => 2-Oxoglutarate + O-Phospho-L-serine in the cytosol. Phosphoserine Transaminase (EC 2.6.1.52), encoded by 931436.3.1842_3.peg.
- Water + O-Phospho-L-serine => hydrogenphosphate + L-serine in the cytosol. Phosphoserine Phosphatase (L-Serine) (EC 3.1.3.3), encoded by 931436.3.1844_4.peg.

Genes: 931436.3.1441_2.peg, 931436.3.1374.peg, 931436.3.1440.peg, DH55_RS18570, DH55_RS18565, DH55_RS12315, DH55_RS12320, DH55_RS12325, DH55_RS08085, 931436.3.2162.peg, 931436.3.533_4.peg, DH55_RS16305, DH55_RS08285, 931436.3.1375.peg, 931436.3.1377_6.peg, DH55_RS13335, 931436.3.1842_3.peg, 931436.3.1844_4.peg, 931436.3.1363.peg, 931436.3.536.peg, 931436.3.1484_2.peg, 931436.3.2531_3.peg, 931436.3.1376.peg